Propanoate metabolism in Escherichia coli LCT EC59
Subsystem of AGORA2 Escherichia coli LCT EC59, a genome-scale metabolic model of Escherichia coli LCT EC59, version 2.01. It holds 16 reactions and 31 genes.

1. 2-Hydroxybutyrate:NAD+ Oxidoreductase, EC 1.1.1.27
   2-Hydroxybutyrate + NAD+ <=> 2-Oxobutanoate + H+ + NADH  (cytosol)
   Genes: D836_RS0109355

2. 2-Oxobutanoate formate lyase, EC 2.3.1.54
   2-Oxobutanoate + CoA => Formate + Propanoyl-CoA  (cytosol)
   Genes: (D836_RS0120760 or D836_RS0111285 or D836_RS0106915) or D836_RS0106915

3. 2-Methylcitrate Synthase, EC 2.3.3.5
   H2O + Oxaloacetate + Propanoyl-CoA => 2-methylcitrate(3-) + CoA + H+  (cytosol)
   Genes: (D836_RS0115485 or WP_001285915.1) or D836_RS0111580

4. 2-methylcitrate dehydratase, EC 4.2.1.79
   2-methylcitrate(3-) => (Z)-but-2-ene-1,2,3-tricarboxylate + H2O  (cytosol)
   Genes: D836_RS0115490 or WP_001275885.1

5. 2-methylisocitrate dehydratase, EC 4.2.1.99
   (Z)-but-2-ene-1,2,3-tricarboxylate + H2O => (2S,3R)-3-hydroxybutane-1,2,3-tricarboxylate  (cytosol)

6. methylisocitrate lyase, EC 4.1.3.30
   (2S,3R)-3-hydroxybutane-1,2,3-tricarboxylate <=> Pyruvate + Succinate  (cytosol)
   Genes: D836_RS0115480 or WP_000052186.1

7. Malonyl CoA pyruvate carboxytransferase
   Malonyl-CoA + Pyruvate <=> Acetyl-CoA + Oxaloacetate  (cytosol)
   Genes: D836_RS0112940

8. S 2 Methyl 3 oxopropanoyl CoA pyruvate carboxyltransferase
   (S)-methylmalonyl-CoA(5-) + Pyruvate <=> Oxaloacetate + Propanoyl-CoA  (cytosol)
   Genes: D836_RS0112940

9. Propanoyl-CoA:acetyl-CoA C-acyltransferase
   choloyl-CoA(4-) + Propanoyl-CoA <=> 3alpha,7alpha,12alpha-trihydroxy-24-oxo-5beta-cholestan-26-oyl-CoA(4-) + CoA  (cytosol)
   Genes: D836_RS0115510 or WP_001298545.1

10. Phosphate acetyltransferase, EC 2.3.1.8
   phosphate + Propanoyl-CoA => CoA + Propanoyl phosphate  (cytosol)
   Genes: WP_000584522.1 or D836_RS0102580 or WP_000086709.1

11. Propionate kinase, EC 2.7.2.1
   ADP + Propanoyl phosphate <=> ATP + Propionate  (cytosol)
   Genes: (D836_RS0102575 or D836_RS0106920 or WP_000095707.1) or (D836_RS0106920 or WP_001298325.1) or (WP_001298325.1 or D836_RS0106920)

12. Acetate Coenzyme A Ligase (ADP-Forming), EC 6.2.1.13
   ATP + CoA + Propionate => ADP + phosphate + Propanoyl-CoA  (cytosol)
   Genes: (D836_RS0115495 or WP_000010237.1) and (D836_RS0111985 or WP_000078223.1)

13. Acetyl Coenzyme A Synthase (Propionate), EC 6.2.1.17
   ATP + CoA + Propionate => AMP + Propanoyl-CoA + Diphosphate  (cytosol)
   Genes: D836_RS0115495 or WP_000010237.1

14. 3-Hydroxypropionate Dehydrogenase, EC 1.1.1.59
   3-hydroxypropionate + NAD+ <=> H+ + 3-oxopropanoate + NADH  (cytosol)
   Genes: D836_RS0117000

15. 3-Oxopropanoate:NADP+ oxidoreductase (decarboxylating, CoA-acetylating)
   CoA + 3-oxopropanoate + NADP+ <=> H+ + Malonyl-CoA + NADPH  (cytosol)
   Genes: D836_RS0108470 or WP_000799949.1 or WP_001289179.1

16. Acetoacetyl Coenzyme A:Acetate Coa-Transferase, EC 6.2.1.16
   Acetoacetate + ATP + CoA => Acetoacetyl-CoA + AMP + Diphosphate  (cytosol)
   Genes: (D836_RS0118410 or WP_001443143.1) and unknown gene

Genes: D836_RS0109355, D836_RS0117000, D836_RS0118410, WP_001443143.1, D836_RS0115495, WP_000010237.1, D836_RS0111985, WP_000078223.1, D836_RS0112940, D836_RS0115490, WP_001275885.1, D836_RS0115480, WP_000052186.1, D836_RS0115485, WP_001285915.1, D836_RS0111580, D836_RS0108470, WP_000799949.1, WP_001289179.1, D836_RS0120760, D836_RS0111285, D836_RS0106915, D836_RS0102575, D836_RS0106920, WP_000095707.1, WP_001298325.1, D836_RS0115510, WP_001298545.1, WP_000584522.1, D836_RS0102580, WP_000086709.1